# Cardiolipin Biosynthesis CL(8:0/a-13:0/15:0/16:0) (SMP0347401)

Organism: Homo sapiens
Category: Metabolite Pathway / Metabolic

## Reactions among these elements
1. Dihydroxyacetone phosphate + NADH => Glycerol 3-phosphate + NAD; catalysed by Glycerol-3-phosphate dehydrogenase [NAD(+)], cytoplasmic (GPD1)
2. Octanoyl-CoA + Glycerol 3-phosphate => Coenzyme A + LysoPA(8:0/0:0); catalysed by Glycerol-3-phosphate acyltransferase (GPAM)
3. LysoPA(8:0/0:0) + Anteisotridecanoyl-CoA => Coenzyme A + PA(8:0/a-13:0); catalysed by 1-Acyl-sn-glycerol-3-phosphate acyltransferase epsilon

## Proteins
Glycerol-3-phosphate dehydrogenase [NAD(+)], cytoplasmic (GPD1, P21695); 1-Acyl-sn-glycerol-3-phosphate acyltransferase epsilon (AGPAT5, Q9NUQ2); Phosphatidate cytidylyltransferase 2 (CDS2, O95674); CDP-diacylglycerol--glycerol-3-phosphate 3-phosphatidyltransferase, mitochondrial (PGS1, Q32NB8); Phosphatidylglycerophosphatase and protein-tyrosine phosphatase 1 (PTPMT1, Q8WUK0); Cardiolipin synthase (CRLS1, Q9UJA2); Glycerol-3-phosphate acyltransferase

## Genes in the diagram
GPAM

## Metabolites
Anteisotridecanoyl-CoA; CDP-DG(15:0/16:0); Coenzyme A; Cytidine monophosphate; Cytidine triphosphate; Dihydroxyacetone phosphate; Glycerol 3-phosphate; Hydrogen Ion; LysoPA(8:0/0:0); NAD; NADH; Octanoyl-CoA; PA(8:0/a-13:0); PG(16:0/16:0); Phosphate; Pyrophosphate; Water

## Summary
Cardiolipin (CL) is an important component of the inner mitochondrial membrane where it constitutes about 20% of the total lipid composition. It is essential for the optimal function of numerous enzymes that are involved in mitochondrial energy metabolism (Wikipedia). Cardiolipin biosynthesis occurs mainly in the mitochondria, but there also exists an alternative synthesis route for CDP-diacylglycerol that takes place in the endoplasmic reticulum. This second route may supplement this pathway. All membrane-localized enzymes are coloured dark green in the image. First, dihydroxyacetone phosphate (or glycerone phosphate) from glycolysis is used by the cytosolic enzyme glycerol-3-phosphate dehydrogenase [NAD(+)] to synthesize sn-glycerol 3-phosphate. Second, the mitochondrial outer membrane enzyme glycerol-3-phosphate acyltransferase esterifies an acyl-group to the sn-1 position of sn-glycerol 3-phosphate to form 1-acyl-sn-glycerol 3-phosphate (lysophosphatidic acid or LPA). Third, the enzyme 1-acyl-sn-glycerol-3-phosphate acyltransferase converts LPA into phosphatidic acid (PA or 1,2-diacyl-sn-glycerol 3-phosphate) by esterifying an acyl-group to the sn-2 position of the glycerol backbone. PA is then transferred to the inner mitochondrial membrane to continue cardiolipin synthesis. Fourth, magnesium-dependent phosphatidate cytidylyltransferase catalyzes the conversion of PA into CDP-diacylglycerol. Fifth, CDP-diacylglycerol--glycerol-3-phosphate 3-phosphatidyltransferase synthesizes phosphatidylglycerophosphate (PGP). Sixth, phosphatidylglycerophosphatase and protein-tyrosine phosphatase dephosphorylates PGP to form phosphatidylglycerol (PG). Last, cardiolipin synthase catalyzes the synthesis of cardiolipin by transferring a phosphatidyl group from a second CDP-diacylglycerol to PG. It requires a divalent metal cation cofactor.

## References
PMID 16678169, PMID 21173190, PMID 22409430, PMID 18238778, PMID 16460752, PMID 24549054, PMID 7772607, PMID 14702039, PMID 17974005